Lactobacillus plantarum strain DSM 2601 (Tjmoutinho/Lactobacillus), a genome-scale metabolic model of Lactiplantibacillus plantarum: subsystems with one or two reactions
The model file names no subsystems; reactions are grouped by the subsystem or pathway that their identifiers have in BiGG, VMH, KEGG or MetaCyc, so a group may be only a fragment of its pathway.

Biosynthesis of siderophore group nonribosomal peptides
1. Isochorismate pyruvate-hydrolase (rxn02177_c), EC 3.3.2.1
   H2O + Isochorismate => Pyruvate + 2,3-Dihydroxy-2,3-dihydrobenzoate  (cytosol)
   Genes: 1590_._345_._peg_._190

Limonene and pinene degradation
1. trans-2-Methyl-5-isopropylhexa-2,5-dienal dehydrogenase (rxn04271_c), EC 1.2.1.-
   H2O + NAD + trans-2-Methyl-5-isopropylhexa-2,5-dienal <=> NADH + 2 H+ + trans-2-Methyl-5-isopropylhexa-2,5-dienoic acid  (cytosol)
   Genes: 1590_._345_._peg_._1304
2. cis-2-Methyl-5-isopropylhexa-2,5-dienal dehydrogenase (rxn04270_c), EC 1.2.1.-
   H2O + NAD + cis-2-Methyl-5-isopropylhexa-2,5-dienal <=> NADH + 2 H+ + cis-2-Methyl-5-isopropylhexa-2,5-dienoic acid  (cytosol)
   Genes: 1590_._345_._peg_._1304

S-adenosyl-L-methionine cycle I
1. S-ribosylhomocysteine lyase (rxn05958_c), EC 4.4.1.21
   S-Ribosylhomocysteine => Homocysteine + 4-5-dihydroxy-2-3-pentanedione  (cytosol)
   Genes: 1590_._345_._peg_._1536

superpathway of purines degradation in plants
1. Guanosine aminohydrolase (rxn01547_c), EC 3.5.4.15
   H2O + H+ + Guanosine <=> NH3 + Xanthosine  (cytosol)
   Genes: 1590_._345_._peg_._1289

homospermidine biosynthesis
1. Spermidine:putrescine 4-aminobutyltransferase (propane-1,3-diamine-forming) (rxn01405_c), EC 2.5.1.44, 2.5.1.45
   Putrescine + Spermidine <=> 1,3-Propanediamine + Homospermidine  (cytosol)
   Genes: 1590_._345_._peg_._1348

(aminomethyl)phosphonate degradation
1. diphosphate phosphohydrolase (rxn00001_c), EC 3.6.1.1
   H2O + PPi => 2 Phosphate + H+  (cytosol)
   Genes: 1590_._345_._peg_._353

Tropane, piperidine and pyridine alkaloid biosynthesis
1. Putrescine:putrescine 4-aminobutyltransferase (ammonia-forming) (rxn00015_c), EC 2.5.1.44
   2 Putrescine <=> NH3 + Homospermidine  (cytosol)
   Genes: 1590_._345_._peg_._1348

2-deoxy-D-glucose 6-phosphate degradation
1. 2-deoxy-D-gluconate 3-dehydrogenase (rxn02842_c), EC 1.1.1.125
   NAD + 2-Deoxy-D-gluconate <=> NADH + H+ + 3-Dehydro-2-deoxy-D-gluconate  (cytosol)
   Genes: 1590_._345_._peg_._2666

Inositol phosphate metabolism
1. 1D-myo-Inositol 1-phosphate phosphohydrolase (rxn00881_c), EC 3.1.3.25
   H2O + Inositol 1-phosphate => Phosphate + L-Inositol  (cytosol)
   Genes: 1590_._345_._peg_._617
2. 1D-myo-Inositol 4-phosphate phosphohydrolase (rxn00882_c), EC 3.1.3.25
   H2O + Inositol 4-phosphate => Phosphate + L-Inositol  (cytosol)
   Genes: 1590_._345_._peg_._617

pyruvate fermentation to opines
1. N-(D-1-carboxyethyl)-beta-alanine:NAD+ oxidoreductase (beta-alanine-forming) (rxn00655_c), EC 1.5.1.26
   H2O + NAD + beta-Alanopine <=> NADH + Pyruvate + H+ + beta-Alanine  (cytosol)
   Genes: 1590_._345_._peg_._379

L-proline biosynthesis II (from arginine)
1. L-Citrulline N5-carbamoyldihydrolase (rxn00465_c), EC 3.5.1.20
   H2O + 2 H+ + Citrulline <=> CO2 + NH3 + Ornithine  (cytosol)
   Genes: 1590_._345_._peg_._1305 or 1590_._345_._peg_._2564 or 1590_._345_._peg_._2699

poly(ribitol phosphate) wall teichoic acid biosynthesis I (B. subtilis)
1. UDP-N-acetyl-D-mannosamine:N-acetyl-beta-D-glucosaminyldiphosphoundecaprenol beta-1,4-N-acetylmannosaminyltransferase (rxn03852_c), EC 2.4.1.187
   UDP-N-acetyl-D-mannosamine + Undecaprenyl diphospho N-acetyl-glucosamine <=> UDP + N-Acetyl-beta-D-mannosaminyl-1,4-N-acetyl-D- glucosaminyldiphosphoundecaprenol  (cytosol)
   Genes: 1590_._345_._peg_._2711

fructan biosynthesis
1. sucrose:sucrose 1'-beta-D-fructosyltransferase (rxn00012_c), EC 2.4.1.99
   2 Sucrose <=> D-Glucose + 1F-beta-D-Fructosylsucrose  (cytosol)
   Genes: 1590_._345_._peg_._1462 or 1590_._345_._peg_._2712

glycerol degradation I
1. glycerol transport in/out via diffusion reversible (rxn05581_c)
   Glycerol [cytosol] <=> Glycerol [extracellular]
   Genes: 1590_._345_._peg_._1883 or 1590_._345_._peg_._2334 or 1590_._345_._peg_._2511 or 1590_._345_._peg_._2612 or 1590_._345_._peg_._3014

citrate lyase activation
1. ATP:3'-dephospho-CoA 5-triphosphoribosyltransferase (rxn09320_c), EC 2.4.2.52, 2.7.8.25
   ATP + Dephospho-CoA <=> Adenine + 2'-(5''-triphosphoribosyl)-3'-dephospho-CoA  (cytosol)
   Genes: 1590_._345_._peg_._1192

Clavulanic acid biosynthesis
1. rxn03762 (rxn03762_c), EC 2.5.1.66
   L-Arginine + Glyceraldehyde3-phosphate <=> Phosphate + H+ + L-N2-(2-Carboxyethyl)arginine  (cytosol)
   Genes: 1590_._345_._peg_._1180 or 1590_._345_._peg_._3096

Synthesis and degradation of ketone bodies
1. acetyl-CoA:acetoacetyl-CoA C-acetyltransferase (thioester-hydrolysing, carboxymethyl-forming) (rxn01454_c), EC 2.3.3.10, 4.1.3.5
   H2O + Acetyl-CoA + Acetoacetyl-CoA => CoA + H+ + HMG-CoA  (cytosol)
   Genes: 1590_._345_._peg_._548

Arachidonic acid metabolism
1. Glutathione: 15-HPETE oxidoreductase (rxn04841_c), EC 1.11.1.9
   2 GSH + 15(S)-HPETE <=> H2O + Oxidized glutathione + 15(S)-HETE  (cytosol)
   Genes: 1590_._345_._peg_._2378
2. Glutathione: 5-HPETE oxidoreductase (rxn04840_c), EC 1.11.1.9
   2 GSH + 5(S)-HPETE <=> H2O + Oxidized glutathione + 5-HETE  (cytosol)
   Genes: 1590_._345_._peg_._2378

Ether lipid metabolism
1. rxn07261 (rxn07261_c), EC 2.7.8.1
   CMP + 2 H+ + Plasmenylethanolamine <=> CDPethanolamine + 1-Alkenyl-2-acylglycerol  (cytosol)
   Genes: 1590_._345_._peg_._813
2. CDPethanolamine:1-alkyl-2-acylglycerol ethanolaminephosphotransferase (rxn07100_c), EC 2.7.8.1
   CDPethanolamine + 1-Alkyl-2-acylglycerol <=> CMP + 2 H+ + 1-Alkyl-2-acylglycerophosphoethanolamine  (cytosol)
   Genes: 1590_._345_._peg_._813

Lipoic acid metabolism
1. ATP:lipoate adenylyltransferase (rxn07584_c), EC 2.7.7.63
   ATP + Lipoate <=> PPi + Lipoyl-AMP  (cytosol)
   Genes: 1590_._345_._peg_._1355 or 1590_._345_._peg_._1427

succinoglycan biosynthesis
1. UDP galactose:undecaprenyl-phosphate galactose phosphotransferase (rxn01119_c), EC 2.7.8.6
   UDP-galactose + Undecaprenylphosphate <=> UMP + alpha-D-Galactosyl-diphosphoundecaprenol  (cytosol)
   Genes: 1590_._345_._peg_._583 or 1590_._345_._peg_._739

Polycyclic aromatic hydrocarbon degradation
1. rxn03921 (rxn03921_c), EC 1.2.1.-
   H2O + NAD + 1-Hydroxy-2-naphthaldehyde <=> NADH + 2 H+ + 1-Hydroxy-2-naphthoate  (cytosol)
   Genes: 1590_._345_._peg_._1304
2. 2-formylbenzoate:NAD+ oxidoreductase (rxn03915_c), EC 1.2.1.78
   H2O + NAD + o-Formylbenzoic acid <=> NADH + 2 H+ + Phthalate  (cytosol)
   Genes: 1590_._345_._peg_._1304

Chloroalkane and chloroalkene degradation
1. trans-3-Chloro-2-propene-1-ol:NAD+ oxidoreductase (rxn14054_c), EC 1.1.1.1
   NAD + trans-3-Chloro-2-propene-1-ol <=> NADH + H+ + 3-Chloroallyl aldehyde  (cytosol)
   Genes: 1590_._345_._peg_._1940 or 1590_._345_._peg_._195 or 1590_._345_._peg_._2099 or 1590_._345_._peg_._2468 or 1590_._345_._peg_._2900
2. cis-3-Chloro-2-propene-1-ol:NAD+ oxidoreductase (rxn14089_c), EC 1.1.1.1
   NAD + cis-3-Chloro-2-propene-1-ol <=> NADH + H+ + cis-3-Chloroallyl aldehyde  (cytosol)
   Genes: 1590_._345_._peg_._1940 or 1590_._345_._peg_._195 or 1590_._345_._peg_._2099 or 1590_._345_._peg_._2468 or 1590_._345_._peg_._2900

Flavone and flavonol biosynthesis
1. S-Adenosyl-L-methionine:5,7,4'-trihydroxyflavone 4'-O-methyltransferase (rxn02548_c), EC 2.1.1.75
   S-Adenosyl-L-methionine + Apigenin <=> S-Adenosyl-homocysteine + H+ + Acacetin  (cytosol)
   Genes: 1590_._345_._peg_._2207 or 1590_._345_._peg_._227

Butanoate metabolism
1. (R)-Acetoin racemase (rxn02115_c), EC 5.1.2.4
   ACTN <=> (S)-Acetoin  (cytosol)
   Genes: 1590_._345_._peg_._157

rubber biosynthesis
1. Farnesyl diphosphate:Isopentenyl diphosphate farnesyl cistransferase (rxn03843_c), EC 2.5.1.-
   Isopentenyldiphosphate + Farnesyldiphosphate => PPi + H+ + trans,trans,cis-Geranylgeranyl diphosphate  (cytosol)
   Genes: 1590_._345_._peg_._534

Nitrogen metabolism
1. nitrite:NADP+ oxidoreductase (rxn00572_c), EC 1.7.1.2, 1.7.1.3
   H2O + NADP + Nitrite <=> NADPH + H+ + Nitrate  (cytosol)
   Genes: 1590_._345_._peg_._685

sophoraflavanone G biosynthesis
1. dimethylallyl-diphosphate:leachianone-G 2''-dimethylallyltransferase (rxn14090_c), EC 2.5.1.71
   DMAPP + Leachianone G <=> PPi + H+ + Sophoraflavanone G  (cytosol)
   Genes: 1590_._345_._peg_._117

galactitol degradation
1. galactitol-1-phosphate:NAD+ oxidoreductase (rxn03489_c), EC 1.1.1.251
   NAD + Galactitol 1-phosphate <=> NADH + L-Tagatose 6-phosphate  (cytosol)
   Genes: 1590_._345_._peg_._849

glycerol degradation V
1. Phosphoenolpyruvate:glycerone phosphotransferase (rxn00745_c), EC 2.7.1.121
   Phosphoenolpyruvate + Glycerone <=> Pyruvate + Glycerone-phosphate  (cytosol)
   Genes: (1590_._345_._peg_._2333 or 1590_._345_._peg_._984) or (1590_._345_._peg_._2333 or 1590_._345_._peg_._984) or (1590_._345_._peg_._2332 or 1590_._345_._peg_._985) or (1590_._345_._peg_._2330 or 1590_._345_._peg_._2331 or 1590_._345_._peg_._986)

Fatty Acid Degradation
1. primary_alcohol:NAD+ oxidoreductase (rxn05871_c), EC 1.1.1.1, 1.1.1.71
   NAD + 1-Alcohol <=> NADH + H+ + RCHO  (cytosol)
   Genes: 1590_._345_._peg_._1940 or 1590_._345_._peg_._195 or 1590_._345_._peg_._2099 or 1590_._345_._peg_._2468 or 1590_._345_._peg_._2900
2. Acetyl-CoA:acetyl-CoA C-acetyltransferase (rxn00178_c), EC 2.3.1.9
   2 Acetyl-CoA => CoA + Acetoacetyl-CoA  (cytosol)

heterolactic fermentation
1. rxn11040 (rxn11040_c), EC 1.1.1.343, 1.1.1.44
   NAD + 6-Phospho-D-gluconate <=> NADH + CO2 + D-Ribulose5-phosphate  (cytosol)
   Genes: 1590_._345_._peg_._758 or 1590_._345_._peg_._83

ATP biosynthesis
1. F(1)-ATPase (rxn10042_c), EC 3.6.3.14, 7.1.2.2
   ADP [cytosol] + Phosphate [cytosol] + 4 H+ [extracellular] <=> H2O [cytosol] + ATP [cytosol] + 3 H+ [cytosol]
   Genes: 1590_._345_._peg_._1181 and 1590_._345_._peg_._1182 and 1590_._345_._peg_._1183 and 1590_._345_._peg_._1184

D-Alanine metabolism
1. alanine racemase (rxn00283_c), EC 5.1.1.1
   L-Alanine <=> D-Alanine  (cytosol)
   Genes: 1590_._345_._peg_._3108 or 1590_._345_._peg_._68
2. D-AlanineD-Alanine ligase (ADP-forming) (rxn00851_c), EC 6.3.2.4
   ATP + 2 D-Alanine => ADP + Phosphate + H+ + Ala-Ala  (cytosol)

Citrate cycle (TCA cycle)
1. (S)-malate hydro-lyase (fumarate-forming) (rxn00799_c), EC 4.2.1.2
   L-Malate <=> H2O + Fumarate  (cytosol)
   Genes: 1590_._345_._peg_._1827

Lipopolysaccharide biosynthesis
1. CTP:3-deoxy-D-manno-octulosonate cytidylyltransferase (rxn02405_c), EC 2.7.7.38
   CTP + KDO => PPi + H+ + CMP-KDO  (cytosol)
   Genes: 1590_._345_._peg_._533

superpathway of methylglyoxal degradation
1. D-lactate dehydrogenase (rxn08783_c), EC 1.1.-.-, 1.1.2.4, 1.1.5.-
   D-Lactate + Ubiquinone-8 => Pyruvate + Ubiquinol-8  (cytosol)
   Genes: 1590_._345_._peg_._1623 or 1590_._345_._peg_._540

aerobic respiration I (cytochrome c)
1. dihydronicotinamide adenine dinucleotide-coenzyme Q reductase (rxn08975_c), EC 1.6.5.2, 1.6.5.3, 1.6.5.9
   NADH + H+ + Ubiquinone-8 => NAD + Ubiquinol-8  (cytosol)
   Genes: 1590_._345_._peg_._2451

dibenzothiophene desulfurization
1. 2'-hydroxybiphenyl-2-sulfinate sulfohydrolase (rxn05060_c), EC 3.13.1.3
   H2O + 2'-Hydroxybiphenyl-2-sulfinate <=> Sulfite + 2-Biphenylol  (cytosol)
   Genes: 1590_._345_._peg_._2337 or 1590_._345_._peg_._2351 or 1590_._345_._peg_._2354

lactose degradation II
1. 3-Ketolactose galactohydrolase (rxn03273_c), EC 3.2.1.23
   H2O + 3-Ketolactose <=> beta-D-Glucose + 3-Keto-beta-D-galactose  (cytosol)
   Genes: 1590_._345_._peg_._2637

Carotenoid biosynthesis
1. violaxanthin-neoxanthin isomerase (epoxide-opening) (rxn04757_c), EC 5.3.99.9
   Violaxanthin <=> Neoxanthin  (cytosol)
   Genes: 1590_._345_._peg_._2203 or 1590_._345_._peg_._2736
2. violaxanthin-neoxanthin isomerase (epoxide-opening) (rxn04760_c), EC 5.3.99.9
   9'-cis-Neoxanthin <=> 9-cis-Violaxanthin  (cytosol)
   Genes: 1590_._345_._peg_._2203 or 1590_._345_._peg_._2736

Cyanoamino acid metabolism
1. (Z)-phenylacetaldehyde-oxime hydro-lyase (rxn07454_c), EC 4.99.1.7
   (Z)-Phenylacetaldehyde oxime <=> H2O + Benzyl cyanide  (cytosol)
   Genes: 1590_._345_._peg_._3108

ophiobolin F biosynthesis
1. geranylgeranyl-diphosphate:isopentenyl-diphosphate transtransferase (rxn05287_c), EC 2.5.1.81
   Isopentenyldiphosphate + Geranylgeranyl diphosphate => PPi + H+ + pendp  (cytosol)
   Genes: (1590_._345_._peg_._1784 or 1590_._345_._peg_._1844) or 1590_._345_._peg_._1785

Metabolism of xenobiotics by cytochrome P450
1. Trichloroethanol:NAD+ oxidoreductase (rxn04908_c), EC 1.1.1.1
   NADH + H+ + Chloral hydrate <=> H2O + NAD + Trichloroethanol  (cytosol)
   Genes: 1590_._345_._peg_._1940 or 1590_._345_._peg_._195 or 1590_._345_._peg_._2099 or 1590_._345_._peg_._2468 or 1590_._345_._peg_._2900

Ascorbate and aldarate metabolism
1. rxn07493 (rxn07493_c), EC 2.7.7.-, 2.7.7.69
   Phosphate + H+ + GDP-L-galactose <=> GDP + L-Galactose 1-phosphate  (cytosol)
   Genes: 1590_._345_._peg_._383

Glycosphingolipid biosynthesis - ganglio series
1. CMP-N-acetylneuraminate:alpha-N-acetylneuraminyl-2,3-beta-D-galactoside alpha-2,8-N-acetylneuraminyltransferase (rxn06735_c), EC 2.4.99.8
   CMP-N-acetylneuraminate + GM3 <=> CMP + H+ + GD3  (cytosol)
   Genes: 1590_._345_._peg_._139
2. D-Galactosyl-N-acetyl-D-galactosaminyl-(N-acetylneuraminyl)-D- galactosyl-D-glucosylceramide galactohydrolase (rxn11612_c), EC 3.2.1.23
   H2O + GM1 <=> Galactose + GM2  (cytosol)
   Genes: 1590_._345_._peg_._2637

Benzoate degradation
1. 4-Carboxymuconolactone carboxy-lyase (rxn02483_c), EC 4.1.1.44
   H+ + 4-Carboxymuconolactone => CO2 + 3-oxoadipate-enol-lactone  (cytosol)
   Genes: 1590_._345_._peg_._1922
2. 4-hydroxybenzoate,NADPH:oxygen oxidoreductase (1-hydroxylating, decarboxylating) (rxn00963_c), EC 1.14.13.64
   H2O + NADP + CO2 + Quinol => NADPH + O2 + 2 H+ + 4-Hydroxybenzoate  (cytosol)

L-methionine salvage from L-homocysteine
1. S-methylmethionine homocysteine transmethylase (rxn08703_c), EC 2.1.1.10
   Homocysteine + S-Methyl-L-methionine <=> 2 L-Methionine + H+  (cytosol)
   Genes: 1590_._345_._peg_._1035

Zeatin biosynthesis
1. 2-Isopentenyl-diphosphate:ATP delta2-isopentenyltransferase (rxn07841_c), EC 2.5.1.-, 2.5.1.112
   ATP + DMAPP <=> PPi + H+ + Isopentenyl-ATP  (cytosol)
   Genes: 1590_._345_._peg_._706
2. 2-Isopentenyl-diphosphate:ADP delta2-isopentenyltransferase (rxn07842_c), EC 2.5.1.-, 2.5.1.112
   ADP + DMAPP <=> PPi + H+ + Isopentenyl-ADP  (cytosol)
   Genes: 1590_._345_._peg_._706

L-lysine biosynthesis V
1. rxn04658 (rxn04658_c), EC 1.2.1.-
   NADPH + H+ + N2-Acetyl-L-aminoadipyl-delta-phosphate => NADP + Phosphate + N2-Acetyl-L-aminoadipate semialdehyde  (cytosol)
   Genes: 1590_._345_._peg_._1304

Sesquiterpenoid and triterpenoid biosynthesis
1. (2E,6E)-farnesyl-diphosphate lyase [(3E,6E)-alpha-farnesene-forming] (rxn14294_c), EC 4.2.3.46
   Farnesyldiphosphate <=> PPi + H+ + alpha-Farnesene  (cytosol)
   Genes: 1590_._345_._peg_._520

Drug metabolism - other enzymes
1. 5-fluorouridine monophosphate:diphosphate phospho-alpha-D-ribosyl-transferase (rxn11759_c), EC 2.4.2.10
   PRPP + 5-FU <=> PPi + 5-Fluorouridine monophosphate  (cytosol)
   Genes: 1590_._345_._peg_._1418
2. 5'-deoxy-5-fluorocytidine aminohydrolase (rxn11749_c), EC 3.5.4.5
   H2O + H+ + 5'-Deoxy-5-fluorocytidine <=> NH3 + Doxifluridine  (cytosol)
   Genes: 1590_._345_._peg_._136

Styrene degradation
1. AMID5 (rxn03839_c), EC 3.5.1.4
   H2O + Acrylamide => NH3 + Acrylate  (cytosol)
   Genes: 1590_._345_._peg_._3045

C5-Branched dibasic acid metabolism
1. methyloxaloacetate carboxy-lyase (2-oxobutanoate-forming) (rxn00736_c), EC 4.1.1.3
   CO2 + 2-Oxobutyrate <=> H+ + Methyloxaloacetate  (cytosol)
   Genes: 1590_._345_._peg_._261

Tyrosine metabolism
1. 4-Hydroxyphenylpyruvate:oxygen oxidoreductase (decarboxylating) (rxn00033_c), EC 1.2.3.13
   O2 + 2 p-hydroxyphenylpyruvate <=> 2 CO2 + 2 4-Hydroxyphenylacetate  (cytosol)
   Genes: 1590_._345_._peg_._1344 or 1590_._345_._peg_._1603 or 1590_._345_._peg_._1605 or 1590_._345_._peg_._877 or 1590_._345_._peg_._879
2. 3,4-Dihydroxyphenylethyleneglycol:NAD+ oxidoreductase (rxn03333_c), EC 1.1.1.1
   NAD + 3,4-Dihydroxyphenylethyleneglycol <=> NADH + H+ + 3,4-Dihydroxymandelaldehyde  (cytosol)
   Genes: 1590_._345_._peg_._1940 or 1590_._345_._peg_._195 or 1590_._345_._peg_._2099 or 1590_._345_._peg_._2468 or 1590_._345_._peg_._2900

sedoheptulose bisphosphate bypass
1. ATP:Sedoheptulose 7-phosphate 1-phosphotransferase (rxn01343_c), EC 2.7.1.11
   ATP + Sedoheptulose7-phosphate <=> ADP + H+ + Sedoheptulose 1,7-bisphosphate  (cytosol)
   Genes: 1590_._345_._peg_._405 or (1590_._345_._peg_._1743 or 1590_._345_._peg_._909)

pentose phosphate pathway (oxidative branch) I
1. D-glucose-6-phosphate:NADP+ 1-oxidoreductase (rxn00604_c), EC 1.1.1.363, 1.1.1.49
   NADP + D-glucose-6-phosphate <=> NADPH + H+ + 6-phospho-D-glucono-1-5-lactone  (cytosol)
   Genes: 1590_._345_._peg_._1384

superpathway of pentose and pentitol degradation
1. D-Arabinonate hydro-lyase (rxn02172_c), EC 4.2.1.5
   D-Arabinonate <=> H2O + 2-Dehydro-3-deoxy-D-xylonate  (cytosol)
   Genes: 1590_._345_._peg_._2309 or 1590_._345_._peg_._981

L-leucine degradation I
1. 4-methyl-2-oxopentanoate:NAD+ oxidoreductase (CoA-mehtylpropanoylating) (rxn01207_c), EC 1.2.1.25
   NAD + CoA + 4MOP => NADH + CO2 + Isovaleryl-CoA  (cytosol)

superpathway of ergosterol biosynthesis I
1. Squalene synthase (rxn04147_c), EC 2.5.1.21
   NADP + 2 PPi + H+ + Supraene => NADPH + 2 Farnesyldiphosphate  (cytosol)

enterobacterial common antigen biosynthesis
1. UDP-N-acetyl-D-glucosamine:undecaprenyl-phosphate N-acetyl-D-glucosamine phosphotransferase (rxn08040_c), EC 2.7.8.33
   UDP-N-acetylglucosamine + Undecaprenylphosphate => UMP + Undecaprenyl diphospho N-acetyl-glucosamine  (cytosol)

L-isoleucine degradation I
1. (S)-3-methyl-2-oxopentanoate:NAD+ 2-oxidoreductase (CoA-methylbutanoylating) (rxn02269_c), EC 1.2.1.-, 1.2.1.25
   NAD + CoA + 3MOP => NADH + CO2 + 2-Methylbutyryl-CoA  (cytosol)